A KEGG organism pathway
Organism: Aquiluna sp. Uisw_065 (Prokaryotes > Bacteria > Actinomycetota > Aquiluna)
Genes are placed on KEGG's reference pathway by orthology. The organism may not use every step.
Only part of this genome's gene assignments is listed here.

## Reactions
- Enzyme N6-(dihydrolipoyl)lysine <=> Enzyme N6-(lipoyl)lysine. Enzyme N6-(dihydrolipoyl)lysine + NAD+ <=> Enzyme N6-(lipoyl)lysine + NADH + H+ (R07618, EC 1.8.1.4). Catalysed by dihydrolipoyl dehydrogenase: lpdA (ABXT50_03690).
- Phosphoenolpyruvate => Pyruvate. ATP + Pyruvate <=> ADP + Phosphoenolpyruvate (R00200, EC 2.7.1.40). Catalysed by pyruvate kinase: pyk (ABXT50_03115).
- Acetate <=> Acetyl adenylate. ATP + Acetate <=> Diphosphate + Acetyl adenylate (R00316, EC 6.2.1.1). Catalysed by acetyl-CoA synthetase: acs (ABXT50_05640).
- Acetyl adenylate <=> Acetyl-CoA. Acetyl adenylate + CoA <=> AMP + Acetyl-CoA (R00236, EC 6.2.1.1). Catalysed by acetyl-CoA synthetase: acs.
- Phosphoenolpyruvate => Pyruvate. Nucleoside triphosphate + Pyruvate <=> NDP + Phosphoenolpyruvate (R02320, EC 2.7.1.40). Catalysed by pyruvate kinase: pyk.

The pathway described above: Pyruvate metabolism - Aquiluna sp. Uisw_065
KEGG pathway aqw00620
Class: Metabolism > Carbohydrate metabolism
